Diaphorobacter-nitroreducens (paromita98/RECONSTRUCTION-OF-GENOME-SCALE-METABOLIC-MODEL): reductive acetyl coenzyme A pathway I (homoacetogenic bacteria)
Organism: Diaphorobacter nitroreducens
4 reactions and 3 genes.

- NADP + Formate -> CO2 + NADPH in the cytosol. Formate:NADP+ oxidoreductase (EC 1.17.1.10), encoded by NZ_CP016278_1_4006759_4009587 or NZ_CP016278_1_450639_447826.
- ATP + Formate + Tetrahydrofolate -> Phosphate + ADP + 10-Formyltetrahydrofolate in the cytosol. Formate:tetrahydrofolate ligase (ADP-forming) (EC 6.3.4.3), no gene assigned.
- H2O + 5-10-Methenyltetrahydrofolate <-> H+ + 10-Formyltetrahydrofolate in the cytosol. 5,10-Methenyltetrahydrofolate 5-hydrolase(decyclizing) (EC 3.5.4.9), encoded by NZ_CP016278_1_1295448_1296290.
- NADP + 5-10-Methylenetetrahydrofolate <-> NADPH + 5-10-Methenyltetrahydrofolate in the cytosol. 5,10-methylenetetrahydrofolate:NADP+ oxidoreductase (EC 1.5.1.5), encoded by NZ_CP016278_1_1295448_1296290.

Genes: NZ_CP016278_1_4006759_4009587, NZ_CP016278_1_450639_447826, NZ_CP016278_1_1295448_1296290